Pathway: Microbial metabolism in diverse environments - Fragaria vesca (woodland strawberry) (part 1 of 2)
KEGG pathway fve01120
Organism: Fragaria vesca (woodland strawberry) (Eukaryotes > Plants > Eudicots > Rose family)
Derived from the reference map by orthology, which does not show that the pathway is active here.
Class: Pathway map

Reductive pentose phosphate cycle (Calvin cycle) (module M00165, complete in this genome):
1) CO2 + D-Ribulose 1,5-bisphosphate <=> 3-Phospho-D-glycerate. D-Ribulose 1,5-bisphosphate + CO2 + H2O <=> 2 3-Phospho-D-glycerate (R00024, EC 4.1.1.39). Catalysed by ribulose-bisphosphate carboxylase large chain: 101304440, rbcL (10251527); ribulose-bisphosphate carboxylase small chain: 101290860, 101303987, 101315253.
2) 3-Phospho-D-glycerate <=> 3-Phospho-D-glyceroyl phosphate. ATP + 3-Phospho-D-glycerate <=> ADP + 3-Phospho-D-glyceroyl phosphate (R01512, EC 2.7.2.3). Catalysed by phosphoglycerate kinase: 101309082, 101309379, 101313150.
3) 3-Phospho-D-glyceroyl phosphate <=> D-Glyceraldehyde 3-phosphate. D-Glyceraldehyde 3-phosphate + Orthophosphate + NAD+ <=> 3-Phospho-D-glyceroyl phosphate + NADH + H+ (R01061, EC 1.2.1.12). Catalysed by glyceraldehyde 3-phosphate dehydrogenase (phosphorylating): 101296832, 101301120, 101302473, 101304611. Alternatively: D-Glyceraldehyde 3-phosphate + Orthophosphate + NADP+ <=> 3-Phospho-D-glyceroyl phosphate + NADPH + H+ (R01063, EC 1.2.1.13). Catalysed by glyceraldehyde-3-phosphate dehydrogenase (NADP+) (phosphorylating): 101296006, 101307033.
4) D-Glyceraldehyde 3-phosphate <=> Glycerone phosphate (R01015, EC 5.3.1.1). Catalysed by triosephosphate isomerase (TIM): 101292422, 101302885, 101311222.
5) D-Glyceraldehyde 3-phosphate + Glycerone phosphate <=> D-Fructose 1,6-bisphosphate. D-Fructose 1,6-bisphosphate <=> Glycerone phosphate + D-Glyceraldehyde 3-phosphate (R01068, EC 4.1.2.13). Catalysed by fructose-bisphosphate aldolase, class I: 101299626, 101300606, 101302070, 101304014, 101304303.
6) D-Fructose 1,6-bisphosphate <=> D-Fructose 6-phosphate. D-Fructose 1,6-bisphosphate + H2O <=> D-Fructose 6-phosphate + Orthophosphate (R00762, EC 3.1.3.11). Catalysed by fructose-1,6-bisphosphatase I: 101297396, 101298526, 101308628.
7) D-Fructose 6-phosphate + D-Glyceraldehyde 3-phosphate <=> D-Erythrose 4-phosphate + D-Xylulose 5-phosphate (R01067, EC 2.2.1.1). Catalysed by transketolase: 101297772.
8) D-Erythrose 4-phosphate + Glycerone phosphate <=> Sedoheptulose 1,7-bisphosphate. Sedoheptulose 1,7-bisphosphate <=> Glycerone phosphate + D-Erythrose 4-phosphate (R01829, EC 4.1.2.13). Catalysed by fructose-bisphosphate aldolase, class I: 101299626, 101300606, 101302070, 101304014, 101304303.
9) From the product of step 7: D-Erythrose 4-phosphate + D-Fructose 6-phosphate <=> Sedoheptulose 7-phosphate + D-Glyceraldehyde 3-phosphate. Sedoheptulose 7-phosphate + D-Glyceraldehyde 3-phosphate <=> D-Erythrose 4-phosphate + D-Fructose 6-phosphate (R08575, EC 2.2.1.2). Catalysed by transaldolase: 101305036, 101314946.
10) From the product of step 8: Sedoheptulose 1,7-bisphosphate <=> Sedoheptulose 7-phosphate. Sedoheptulose 1,7-bisphosphate + H2O <=> Sedoheptulose 7-phosphate + Orthophosphate (R01845, EC 3.1.3.37). Catalysed by sedoheptulose-bisphosphatase: 101293139, 101308648.
11) Sedoheptulose 7-phosphate + D-Glyceraldehyde 3-phosphate <=> D-Ribose 5-phosphate + D-Xylulose 5-phosphate (R01641, EC 2.2.1.1). Catalysed by transketolase: 101297772.
12) D-Ribose 5-phosphate <=> D-Ribulose 5-phosphate (R01056, EC 5.3.1.6). Catalysed by ribose 5-phosphate isomerase A: 101291510, 101293480, 101300356, 101313549.
13) From the product of step 11: D-Xylulose 5-phosphate <=> D-Ribulose 5-phosphate. D-Ribulose 5-phosphate <=> D-Xylulose 5-phosphate (R01529, EC 5.1.3.1). Catalysed by ribulose-phosphate 3-epimerase: 101291269, 101294487, 101298126.
14) D-Ribulose 5-phosphate <=> D-Ribulose 1,5-bisphosphate. ATP + D-Ribulose 5-phosphate <=> ADP + D-Ribulose 1,5-bisphosphate (R01523, EC 2.7.1.19). Catalysed by phosphoribulokinase: 101311094.

Pentose phosphate pathway (Pentose phosphate cycle) (module M00004, complete in this genome):
1) beta-D-Glucose 6-phosphate <=> D-Glucono-1,5-lactone 6-phosphate. beta-D-Glucose 6-phosphate + NADP+ <=> D-Glucono-1,5-lactone 6-phosphate + NADPH + H+ (R02736, EC 1.1.1.363, 1.1.1.49). Catalysed by glucose-6-phosphate 1-dehydrogenase: 101292661, 101303345, 101307514, 101308295, 101310247. Alternatively: beta-D-Glucose 6-phosphate + NAD+ <=> D-Glucono-1,5-lactone 6-phosphate + NADH + H+ (R10907, EC 1.1.1.363). Catalysed by glucose-6-phosphate 1-dehydrogenase: 101292661, 101303345, 101307514, 101308295, 101310247.
2) D-Glucono-1,5-lactone 6-phosphate <=> 6-Phospho-D-gluconate. D-Glucono-1,5-lactone 6-phosphate + H2O <=> 6-Phospho-D-gluconate (R02035, EC 3.1.1.31). Catalysed by 6-phosphogluconolactonase: 101306035, 101314511.
3) 6-Phospho-D-gluconate <=> D-Ribulose 5-phosphate. 6-Phospho-D-gluconate + NADP+ <=> D-Ribulose 5-phosphate + CO2 + NADPH + H+ (R01528, EC 1.1.1.44). Catalysed by 6-phosphogluconate dehydrogenase: 101303142, 101309045. Alternatively: 6-Phospho-D-gluconate + NAD+ <=> D-Ribulose 5-phosphate + CO2 + NADH + H+ (R10221, EC 1.1.1.343). Catalysed by 6-phosphogluconate dehydrogenase: 101303142, 101309045.
4) D-Ribulose 5-phosphate <=> D-Xylulose 5-phosphate. Reaction R01529 (101291269, 101294487, 101298126), as in step 13 of module M00165.
5) From the product of step 3: D-Ribulose 5-phosphate <=> D-Ribose 5-phosphate. Reaction R01056 (101291510, 101293480, 101300356, 101313549), as in step 12 of module M00165.
6) D-Ribose 5-phosphate + D-Xylulose 5-phosphate <=> Sedoheptulose 7-phosphate + D-Glyceraldehyde 3-phosphate. Reaction R01641 (101297772), as in step 11 of module M00165.
7) Sedoheptulose 7-phosphate + D-Glyceraldehyde 3-phosphate <=> D-Erythrose 4-phosphate + D-Fructose 6-phosphate. Reaction R08575 (101305036, 101314946), as in step 9 of module M00165.
8) D-Erythrose 4-phosphate + D-Xylulose 5-phosphate <=> D-Fructose 6-phosphate + D-Glyceraldehyde 3-phosphate. Reaction R01067 (101297772), as in step 7 of module M00165.
9) D-Fructose 6-phosphate <=> alpha-D-Glucose 6-phosphate. alpha-D-Glucose 6-phosphate <=> D-Fructose 6-phosphate (R13199, EC 5.3.1.9). Catalysed by glucose-6-phosphate isomerase: 101301360, 101314663.
10) alpha-D-Glucose 6-phosphate <=> beta-D-Glucose 6-phosphate (R02739, EC 5.1.3.15, 5.3.1.9). Catalysed by glucose-6-phosphate 1-epimerase: 101296032, 101299122, 101303703, 101303833, 101310885; glucose-6-phosphate isomerase: 101301360, 101314663.

C4-dicarboxylic acid cycle, NAD - malic enzyme type (module M00171, complete in this genome):
1) Phosphoenolpyruvate <=> Oxaloacetate. Orthophosphate + Oxaloacetate <=> H2O + Phosphoenolpyruvate + CO2 (R00345, EC 4.1.1.31). Catalysed by phosphoenolpyruvate carboxylase: 101292407, 101300243, 101307132, 101309134.
2) Oxaloacetate <=> L-Aspartate. L-Aspartate + 2-Oxoglutarate <=> Oxaloacetate + L-Glutamate (R00355, EC 2.6.1.1). Catalysed by aspartate aminotransferase, cytoplasmic: 101309212, 101309790; aspartate aminotransferase, mitochondrial: 101311687.
3) L-Aspartate <=> Oxaloacetate. Reaction R00355 (101309212, 101309790, 101311687), as in step 2 of module M00171.
4) Oxaloacetate <=> (S)-Malate. (S)-Malate + NAD+ <=> Oxaloacetate + NADH + H+ (R00342, EC 1.1.1.37). Catalysed by malate dehydrogenase: 101301095, 101304255; malate dehydrogenase: 101292674, 101302203, 101303225, 101310653, 101312517.
5) (S)-Malate <=> Pyruvate. (S)-Malate + NAD+ <=> Pyruvate + CO2 + NADH + H+ (R00214, EC 1.1.1.39). Catalysed by malate dehydrogenase (decarboxylating): 101311315, 101311414.
6) Pyruvate <=> L-Alanine. L-Alanine + 2-Oxoglutarate <=> Pyruvate + L-Glutamate (R00258, EC 2.6.1.2). Catalysed by alanine transaminase: 101294194; glutamate--glyoxylate aminotransferase: 101304831.
7) L-Alanine <=> Pyruvate. Reaction R00258 (101294194, 101304831), as in step 6 of module M00171.
8) Pyruvate <=> Phosphoenolpyruvate. ATP + Pyruvate + Orthophosphate <=> AMP + Phosphoenolpyruvate + Diphosphate (R00206, EC 2.7.9.1). Catalysed by pyruvate, orthophosphate dikinase: 101310888.

C4-dicarboxylic acid cycle, NADP - malic enzyme type (module M00172, complete in this genome):
1) Phosphoenolpyruvate <=> Oxaloacetate. Reaction R00345 (101292407, 101300243, 101307132, 101309134), as in step 1 of module M00171.
2) Oxaloacetate <=> (S)-Malate. (S)-Malate + NADP+ <=> Oxaloacetate + NADPH + H+ (R00343, EC 1.1.1.82). Catalysed by malate dehydrogenase (NADP+): 101299807.
3) (S)-Malate <=> Pyruvate + CO2. (S)-Malate + NADP+ <=> Pyruvate + CO2 + NADPH + H+ (R00216, EC 1.1.1.40). Catalysed by malate dehydrogenase (oxaloacetate-decarboxylating)(NADP+): 101294292, 101297400, 101305570.
4) Pyruvate <=> Phosphoenolpyruvate. Reaction R00206 (101310888), as in step 8 of module M00171.

Assimilatory nitrate reduction, nitrate => ammonia (module M00531, complete in this genome):
1) Nitrate <=> Nitrite. Nitrite + NAD+ + H2O <=> Nitrate + NADH + H+ (R00794, EC 1.7.1.1, 1.7.1.2). Catalysed by nitrate reductase (NAD(P)H): 101295234. Alternatively: Nitrite + NADP+ + H2O <=> Nitrate + NADPH + H+ (R00796, EC 1.7.1.2, 1.7.1.3). Catalysed by nitrate reductase (NAD(P)H): 101295234.
2) Nitrite <=> Ammonia. Ammonia + 2 H2O + 6 Oxidized ferredoxin <=> Nitrite + 6 Reduced ferredoxin + 6 H+ (R00790, EC 1.7.7.1). Catalysed by ferredoxin-nitrite reductase: 101293380.

Further reactions:
  Acetyl-CoA <=> Malonyl-CoA. ATP + Acetyl-CoA + HCO3- <=> ADP + Orthophosphate + Malonyl-CoA (R00742, EC 6.4.1.2). Catalysed by acetyl-CoA carboxylase, biotin carboxylase subunit: 101306237; acetyl-CoA carboxylase carboxyl transferase subunit alpha: 101299334, 101311297; acetyl-CoA carboxylase carboxyl transferase subunit beta: accD (10251528); acetyl-CoA carboxylase biotin carboxyl carrier protein: 101296789; acetyl-CoA carboxylase / biotin carboxylase 1: 101304097.
  3-Hydroxypropionyl-CoA <=> Propenoyl-CoA. 3-Hydroxypropionyl-CoA <=> Propenoyl-CoA + H2O (R03045, EC 4.2.1.17). Catalysed by enoyl-CoA hydratase: 101304553.
  Succinate <=> Fumarate. Quinone + Succinate <=> Hydroquinone + Fumarate (R02164, EC 1.3.5.1). Catalysed by succinate dehydrogenase (ubiquinone) flavoprotein subunit: 101303935; succinate dehydrogenase (ubiquinone) iron-sulfur subunit: 101292144, 101306180; succinate dehydrogenase (ubiquinone) cytochrome b560 subunit: 101297104; succinate dehydrogenase (ubiquinone) subunit 4: 101313081.
  Fumarate <=> (S)-Malate. (S)-Malate <=> Fumarate + H2O (R01082, EC 4.2.1.2). Catalysed by fumarate hydratase, class II: 101291884.
  Succinate semialdehyde <=> 4-Hydroxybutanoic acid. 4-Hydroxybutanoic acid + NADP+ <=> Succinate semialdehyde + H+ + NADPH (R09281, EC 1.1.1.-). Catalysed by glyoxylate/succinic semialdehyde reductase: 101294441, 101309364.
  Crotonoyl-CoA <=> (S)-3-Hydroxybutanoyl-CoA. (S)-3-Hydroxybutanoyl-CoA <=> Crotonoyl-CoA + H2O (R03026, EC 4.2.1.17). Catalysed by enoyl-CoA hydratase: 101304553.
  Acetoacetyl-CoA <=> Acetyl-CoA. 2 Acetyl-CoA <=> CoA + Acetoacetyl-CoA (R00238, EC 2.3.1.9). Catalysed by acetyl-CoA C-acetyltransferase: 101302909, 101310430.
  2-Oxoglutarate <=> Isocitrate. Isocitrate + NADP+ <=> 2-Oxoglutarate + CO2 + NADPH + H+ (R00267, EC 1.1.1.42). Catalysed by isocitrate dehydrogenase: 101294402, 101295968, 101296705, 101303399.
  Isocitrate <=> cis-Aconitate. Isocitrate <=> cis-Aconitate + H2O (R01900, EC 4.2.1.3). Catalysed by aconitate hydratase: 101291564, 101312476.
  cis-Aconitate <=> Citrate. Citrate <=> cis-Aconitate + H2O (R01325, EC 4.2.1.3). Catalysed by aconitate hydratase: 101291564, 101312476.
  Citrate <=> Acetyl-CoA. ATP + Citrate + CoA <=> ADP + Orthophosphate + Acetyl-CoA + Oxaloacetate (R00352, EC 2.3.3.8). Catalysed by ATP citrate (pro-S)-lyase: 101306899, 101307981, 101315039.
  Oxaloacetate + Acetyl-CoA <=> Citrate. Citrate + CoA <=> Acetyl-CoA + H2O + Oxaloacetate (R00351, EC 2.3.3.1). Catalysed by citrate synthase: 101299699, 101306555.
  Isocitrate <=> Oxalosuccinate. Isocitrate + NADP+ <=> Oxalosuccinate + NADPH + H+ (R01899, EC 1.1.1.42). Catalysed by isocitrate dehydrogenase: 101294402, 101295968, 101296705, 101303399.
  Oxalosuccinate <=> 2-Oxoglutarate. Oxalosuccinate <=> 2-Oxoglutarate + CO2 (R00268, EC 1.1.1.42). Catalysed by isocitrate dehydrogenase: 101294402, 101295968, 101296705, 101303399.
  2-Oxoglutarate <=> L-Glutamate. L-Glutamate + NADP+ + H2O <=> 2-Oxoglutarate + Ammonia + NADPH + H+ (R00248, EC 1.4.1.3, 1.4.1.4). Catalysed by glutamate dehydrogenase (NAD(P)+): 101290812, 101311000, 101315278; glutamate dehydrogenase (NADP+): 101301482.
  Glycine <=> L-Serine. 5,10-Methylenetetrahydrofolate + Glycine + H2O <=> Tetrahydrofolate + L-Serine (R00945, EC 2.1.2.1). Catalysed by glycine hydroxymethyltransferase: 101297180, 101297877, 101302297, 101303114, 101307837, 101310745.
  L-Serine <=> Hydroxypyruvate. L-Serine + Glyoxylate <=> Hydroxypyruvate + Glycine (R00588, EC 2.6.1.45). Catalysed by alanine-glyoxylate transaminase / serine-glyoxylate transaminase / serine-pyruvate transaminase: 101308151.
  Hydroxypyruvate <=> D-Glycerate. D-Glycerate + NAD+ <=> Hydroxypyruvate + NADH + H+ (R01388, EC 1.1.1.29, 1.1.1.81). Catalysed by glycerate dehydrogenase: 101293623; glyoxylate/hydroxypyruvate reductase: 101306855, 101311523, 101311808.
  2-Phospho-D-glycerate <=> Phosphoenolpyruvate. 2-Phospho-D-glycerate <=> Phosphoenolpyruvate + H2O (R00658, EC 4.2.1.11). Catalysed by enolase 1/2/3: 101291767, 101299584, 101308001, 101312130.
  5-Carboxy-2-pentenoyl-CoA <=> (3S)-3-Hydroxyadipyl-CoA. 5-Carboxy-2-pentenoyl-CoA + H2O <=> (3S)-3-Hydroxyadipyl-CoA (R06942, EC 4.2.1.17). Catalysed by enoyl-CoA hydratase: 101304553.
  (3S)-3-Hydroxyadipyl-CoA <=> 3-Oxoadipyl-CoA. (3S)-3-Hydroxyadipyl-CoA + NAD+ <=> 3-Oxoadipyl-CoA + NADH + H+ (R06941, EC 1.1.1.157). Catalysed by 3-hydroxybutyryl-CoA dehydrogenase: 101304468.
  Acetate <=> Acetyl-CoA. ATP + Acetate + CoA <=> AMP + Diphosphate + Acetyl-CoA (R00235, EC 6.2.1.1). Catalysed by acetyl-CoA synthetase: 101307610; acetate/butyrate---CoA ligase: 101314929.
  Formate + Tetrahydrofolate <=> 10-Formyltetrahydrofolate. Tetrahydrofolate + Formate + ATP <=> ADP + Orthophosphate + 10-Formyltetrahydrofolate (R00943, EC 6.3.4.3). Catalysed by formate--tetrahydrofolate ligase: 101291704.
  5,10-Methylenetetrahydrofolate <=> 5-Methyltetrahydrofolate. 5-Methyltetrahydrofolate + NAD+ <=> 5,10-Methylenetetrahydrofolate + NADH + H+ (R07168, EC 1.5.1.54). Catalysed by methylenetetrahydrofolate reductase (NADH): 101292060, 101308604.
  (2R)-3-Sulfolactate <=> 3-Sulfopyruvate. (2R)-3-Sulfolactate + NAD+ <=> 3-Sulfopyruvate + NADH + H+ (R07136, EC 1.1.1.37). Catalysed by malate dehydrogenase: 101301095, 101304255; malate dehydrogenase: 101292674, 101302203, 101303225, 101310653, 101312517.
  L-Aspartate <=> 4-Phospho-L-aspartate. ATP + L-Aspartate <=> ADP + 4-Phospho-L-aspartate (R00480, EC 2.7.2.4). Catalysed by aspartate kinase: 101302187, 101314248; bifunctional aspartokinase / homoserine dehydrogenase 1: 101292645.
  4-Phospho-L-aspartate <=> L-Aspartate 4-semialdehyde. L-Aspartate 4-semialdehyde + Orthophosphate + NADP+ <=> 4-Phospho-L-aspartate + NADPH + H+ (R02291, EC 1.2.1.11). Catalysed by aspartate-semialdehyde dehydrogenase: 101292991.
  3-Oxopropanoate <=> Acetyl-CoA. 3-Oxopropanoate + CoA + NAD+ <=> Acetyl-CoA + CO2 + NADH + H+ (R00705, EC 1.2.1.18, 1.2.1.27). Catalysed by malonate-semialdehyde dehydrogenase (acetylating) / methylmalonate-semialdehyde dehydrogenase: 101293266, 101294888, 101305026.
  3-Oxopropanoate <=> Acetyl-CoA. 3-Oxopropanoate + CoA + NADP+ <=> Acetyl-CoA + CO2 + NADPH + H+ (R00706, EC 1.2.1.18). Catalysed by malonate-semialdehyde dehydrogenase (acetylating) / methylmalonate-semialdehyde dehydrogenase: 101293266, 101294888, 101305026.
  D-Fructose 6-phosphate <=> D-Fructose 1,6-bisphosphate. ATP + D-Fructose 6-phosphate <=> ADP + D-Fructose 1,6-bisphosphate (R00756, EC 2.7.1.11). Catalysed by 6-phosphofructokinase 1: 101293744, 101296609, 101299783, 101301920, 101303154, 101306411.
  Oxaloacetate <=> Phosphoenolpyruvate. ATP + Oxaloacetate <=> ADP + Phosphoenolpyruvate + CO2 (R00341, EC 4.1.1.49). Catalysed by phosphoenolpyruvate carboxykinase (ATP): 101296629, 101299905, 101302361, 101304515.
  Sulfate <=> Adenylyl sulfate. ATP + Sulfate <=> Diphosphate + Adenylyl sulfate (R00529, EC 2.7.7.4). Catalysed by 3'-phosphoadenosine 5'-phosphosulfate synthase: 101302154, 101312798.
  Adenylyl sulfate <=> 3'-Phosphoadenylyl sulfate. ATP + Adenylyl sulfate <=> ADP + 3'-Phosphoadenylyl sulfate (R00509, EC 2.7.1.25). Catalysed by adenylylsulfate kinase: 101293940, 101309199, 101312384; 3'-phosphoadenosine 5'-phosphosulfate synthase: 101302154, 101312798.
  Sulfite <=> Hydrogen sulfide. Hydrogen sulfide + 6 Oxidized ferredoxin + 3 H2O <=> Sulfite + 6 Reduced ferredoxin + 6 H+ (R00859, EC 1.8.7.1). Catalysed by sulfite reductase (ferredoxin): 101293064.
  Acetaldehyde <=> Acetate. Acetaldehyde + NAD+ + H2O <=> Acetate + NADH + H+ (R00710, EC 1.2.1.3). Catalysed by aldehyde dehydrogenase (NAD+): 101298221, 101309287, 101310892, 101311183, 101311533, 101313059; aldehyde dehydrogenase family 7 member A1: 101298824.
  Glycolate <=> Glyoxylate. Glycolate + NADP+ <=> Glyoxylate + NADPH + H+ (R00465, EC 1.1.1.79). Catalysed by glyoxylate/hydroxypyruvate reductase: 101306855, 101311523, 101311808; glyoxylate/succinic semialdehyde reductase: 101294441, 101309364.
  Glycolate <=> Glyoxylate. Glycolate + Oxygen <=> Glyoxylate + Hydrogen peroxide (R00475, EC 1.1.3.15). Catalysed by (S)-2-hydroxy-acid oxidase: 101292384, 101295602, 101306940, 101307228, 101307515.
  Glycolate <=> Glyoxylate. Glycolate + NAD+ <=> Glyoxylate + NADH + H+ (R00717, EC 1.1.1.29). Catalysed by glycerate dehydrogenase: 101293623.
  3-Hydroxypropanoate <=> 3-Oxopropanoate. 3-Hydroxypropanoate + NAD+ <=> 3-Oxopropanoate + NADH + H+ (R01608, EC 1.1.1.59). Catalysed by 3-hydroxyisobutyrate/3-hydroxypropionate dehydrogenase: 101306412.
  Succinate <=> Succinyl-CoA. ITP + Succinate + CoA <=> IDP + Orthophosphate + Succinyl-CoA (R00727, EC 6.2.1.4). Catalysed by succinyl-CoA synthetase alpha subunit: 101311669; succinyl-CoA synthetase beta subunit: 101295668.
  (S)-Malate <=> Glyoxylate. (S)-Malate + CoA <=> Acetyl-CoA + H2O + Glyoxylate (R00472, EC 2.3.3.9). Catalysed by malate synthase: 101303992.
  Pyruvate <=> Phosphoenolpyruvate. ATP + Pyruvate <=> ADP + Phosphoenolpyruvate (R00200, EC 2.7.1.40). Catalysed by pyruvate kinase: 101291338, 101300952, 101300962, 101300965, 101303798, 101307487, 101310390, 101310779, 101311878.
  Pyruvate <=> Acetyl-CoA. Pyruvate + CoA + NAD+ <=> Acetyl-CoA + CO2 + NADH + H+ (R00209, EC 1.2.1.104). Catalysed by pyruvate dehydrogenase E1 component subunit alpha: 101296227, 101298701; pyruvate dehydrogenase E1 component subunit beta: 101296170, 101298203; dihydrolipoyl dehydrogenase: 101293278, 101312911; pyruvate dehydrogenase E2 component (dihydrolipoyllysine-residue acetyltransferase): 101291684, 101303160, 101308461, 101314585.
  (S)-3-Hydroxybutanoyl-CoA <=> Acetoacetyl-CoA. (S)-3-Hydroxybutanoyl-CoA + NADP+ <=> Acetoacetyl-CoA + NADPH + H+ (R01976, EC 1.1.1.157). Catalysed by 3-hydroxybutyryl-CoA dehydrogenase: 101304468.
  L-Glutamate <=> L-Glutamine. 2 L-Glutamate + 2 Oxidized ferredoxin <=> L-Glutamine + 2-Oxoglutarate + 2 Reduced ferredoxin + 2 H+ (R00021, EC 1.4.7.1). Catalysed by glutamate synthase (ferredoxin): 101314871.
  L-Glutamate <=> L-Glutamine. 2 L-Glutamate + NAD+ <=> L-Glutamine + 2-Oxoglutarate + NADH + H+ (R00093, EC 1.4.1.14). Catalysed by glutamate synthase (NADH): 101309397.
  L-Glutamate <=> 2-Oxoglutarate. L-Glutamate + NAD+ + H2O <=> 2-Oxoglutarate + Ammonia + NADH + H+ (R00243, EC 1.4.1.3). Catalysed by glutamate dehydrogenase (NAD(P)+): 101290812, 101311000, 101315278.
  2-Oxoglutarate <=> Succinyl-CoA. 2-Oxoglutarate + CoA + NAD+ <=> Succinyl-CoA + CO2 + NADH + H+ (R08549, EC 1.2.1.105). Catalysed by 2-oxoglutarate dehydrogenase E1 component: 101299420, 101299709; dihydrolipoyl dehydrogenase: 101293278, 101312911; 2-oxoglutarate dehydrogenase E2 component (dihydrolipoamide succinyltransferase): 101295165, 101314639.
  L-Glutamate <=> 4-Aminobutanoate. L-Glutamate <=> 4-Aminobutanoate + CO2 (R00261, EC 4.1.1.15). Catalysed by glutamate decarboxylase: 101294758, 101297585, 101300439.
  4-Aminobutanoate <=> Succinate semialdehyde. 4-Aminobutanoate + Pyruvate <=> Succinate semialdehyde + L-Alanine (R10178, EC 2.6.1.96). Catalysed by 4-aminobutyrate---pyruvate transaminase: 101306251, 101311407.
  L-Glutamate <=> L-Glutamyl-tRNA(Glu). tRNA(Glu) + L-Glutamate + ATP <=> L-Glutamyl-tRNA(Glu) + Diphosphate + AMP (R05578, EC 6.1.1.17). Catalysed by glutamyl-tRNA synthetase: 101292363, 101296571, 101311103.
